One subsystem of iTT548 (Fxe/biomodels), a genome-scale metabolic model of an organism or community that the file does not name: 3 reactions and 3 genes.

- Dihydroxyacetone phosphate -> Orthophosphate + Methylglyoxal in the cytoplasm. glycerone-phosphate phosphate-lyase (methylglyoxal-forming) (EC 4.2.3.3), encoded by TTC1443.
- Methylglyoxal + glutathione -> Lactoylglutathione in the cytoplasm. Lactoylglutathione lyase (EC 4.4.1.5), encoded by TTC0449.
- H2O + Lactoylglutathione -> Hydron + L-Lactate + glutathione in the cytoplasm. hydroxyacylglutathione hydrolase (EC 3.1.2.6), encoded by TTC0485.

Subsystem: Methylglyoxal Metabolism